m9-EX_glc_e7.44-imipenem_60minContext_Model (extrevaro/e-merlin): Membrane Lipid Metabolism
Organism: Pseudomonas putida KT2440
44 reactions and 25 genes.
The model file names no subsystems; reactions are grouped by the subsystem or pathway that their identifiers have in BiGG, VMH, KEGG or MetaCyc, so a group may be only a fragment of its pathway.

reaction | equation | compartment | EC | gene rule | PMID
ACOAD8f: Acyl-CoA dehydrogenase (octadecanoyl-CoA) | FAD + Stearoyl-CoA (n-C18:0CoA) <-> FADH2 + Trans-Octadec-2-enoyl-CoA | cytosol | - | PP_0368 or PP_1893 | -
ECOAH8: 3-hydroxyacyl-CoA dehydratase (3-hydroxyoctadecanoyl-CoA) | (S)-3-Hydroxyoctadecanoyl-CoA <-> H2O + Trans-Octadec-2-enoyl-CoA | cytosol | 4.2.1.134, 4.2.1.17 | PP_2136 or PP_2217 | -
ECOAH3: 3-hydroxyacyl-CoA dehydratase (3-hydroxyoctanoyl-CoA) | (S)-3-Hydroxyoctanoyl-CoA <-> H2O + Trans-Oct-2-enoyl-CoA | cytosol | 4.2.1.17, 4.2.1.74 | PP_2047 or PP_2136 or PP_2217 | -
ACOAD3f: Acyl-CoA dehydrogenase (octanoyl-CoA) | FAD + Octanoyl-CoA (n-C8:0CoA) <-> FADH2 + Trans-Oct-2-enoyl-CoA | cytosol | 1.3.3.6, 1.3.8.7, 1.3.8.8 | PP_1893 or PP_2039 or PP_2048 | -
ECOAH4: 3-hydroxyacyl-CoA dehydratase (3-hydroxydecanoyl-CoA) | (S)-3-Hydroxydecanoyl-CoA <-> Trans-Dec-2-enoyl-CoA + H2O | cytosol | 4.2.1.17, 4.2.1.74 | PP_2047 or PP_2136 or PP_2217 | -
ACOAD4f: Acyl-CoA dehydrogenase (decanoyl-CoA) | Decanoyl-CoA (n-C10:0CoA) + FAD <-> Trans-Dec-2-enoyl-CoA + FADH2 | cytosol | 1.3.99.3 | PP_1893 or PP_2039 or PP_2048 or PP_2437 | -
ECOAH5: 3-hydroxyacyl-CoA dehydratase (3-hydroxydodecanoyl-CoA) | (S)-3-Hydroxydodecanoyl-CoA <-> Trans-Dodec-2-enoyl-CoA + H2O | cytosol | 4.2.1.17, 4.2.1.74 | PP_2047 or PP_2136 or PP_2217 | -
ACOAD5f: Acyl-CoA dehydrogenase (dodecanoyl-CoA) | Dodecanoyl-CoA (n-C12:0CoA) + FAD <-> Trans-Dodec-2-enoyl-CoA + FADH2 | cytosol | 1.3.3.6, 1.3.8.7, 1.3.8.8 | PP_1893 or PP_2039 or PP_2048 or PP_2437 | -
ECOAH6: 3-hydroxyacyl-CoA dehydratase (3-hydroxytetradecanoyl-CoA) | (S)-3-Hydroxytetradecanoyl-CoA <-> H2O + Trans-Tetradec-2-enoyl-CoA | cytosol | 4.2.1.17, 4.2.1.74 | PP_2047 or PP_2136 or PP_2217 | -
ACOAD6f: Acyl-CoA dehydrogenase (tetradecanoyl-CoA) | FAD + Tetradecanoyl-CoA (n-C14:0CoA) <-> FADH2 + Trans-Tetradec-2-enoyl-CoA | cytosol | 1.3.3.6, 1.3.8.7, 1.3.8.8 | PP_1893 or PP_2039 or PP_2048 or PP_2437 | -
ECOAH7: 3-hydroxyacyl-CoA dehydratase (3-hydroxyhexadecanoyl-CoA) | (S)-3-Hydroxyhexadecanoyl-CoA <-> H2O + Trans-Hexadec-2-enoyl-CoA | cytosol | 4.2.1.17, 4.2.1.74 | PP_2136 or PP_2217 | -
ACOAD7f: Acyl-CoA dehydrogenase (hexadecanoyl-CoA) | FAD + Palmitoyl-CoA (n-C16:0CoA) <-> FADH2 + Trans-Hexadec-2-enoyl-CoA | cytosol | 1.3.3.6, 1.3.8.7, 1.3.8.8 | PP_0368 or PP_1893 | -
HACD1i: 3-hydroxyacyl-CoA dehydrogenase (acetoacetyl-CoA) | (S)-3-Hydroxybutanoyl-CoA + NAD+ -> Acetoacetyl-CoA + H+ + NADH | cytosol | 1.1.1.35 | PP_2136 or PP_2214 or PP_3755 | -
KAT1: 3-ketoacyl-CoA thiolase | Acetoacetyl-CoA + CoA -> 2 Acetyl-CoA | cytosol | 2.3.1.9 | PP_2137 or PP_2215 | -
KAS15: Beta-ketoacyl-ACP synthase (2) | Acetyl-CoA + H+ + Malonyl-[acyl-carrier protein] -> Acetoacetyl-ACP + CO2 + CoA | cytosol | 2.3.1.180 | PP_4379 or PP_4545 | -
ACACT1r: Acetyl-CoA C-acetyltransferase | 2 Acetyl-CoA <-> Acetoacetyl-CoA + CoA | cytosol | 2.3.1.9 | PP_2051 or PP_3754 or PP_4636 | -
ACCOAC: Acetyl-CoA carboxylase | Acetyl-CoA + ATP C10H12N5O13P3 + Bicarbonate -> ADP C10H12N5O10P2 + H+ + Malonyl CoA C24H33N7O19P3S + Phosphate | cytosol | 6.4.1.2 | PP_0558 and PP_0559 and PP_1607 and PP_1996 | -
MCOATA: Malonyl-CoA-ACP transacylase | Acyl carrier protein + Malonyl CoA C24H33N7O19P3S <-> CoA + Malonyl-[acyl-carrier protein] | cytosol | 2.3.1.-, 2.3.1.0, 2.3.1.39 | PP_1913 and PP_1915 | -
KAS14: Beta-ketoacyl-ACP synthase | Acetyl-ACP + H+ + Malonyl-[acyl-carrier protein] -> Acyl carrier protein + Acetoacetyl-ACP + CO2 | cytosol | 2.3.1.-, 2.3.1.179, 2.3.1.180 | PP_4175 | -
MACPD: Malonyl-ACP decarboxylase | H+ + Malonyl-[acyl-carrier protein] -> Acetyl-ACP + CO2 | cytosol | 2.3.1, 4.1.1.87 | PP_4175 | -
HACD2i: 3-hydroxyacyl-CoA dehydrogenase (3-oxohexanoyl-CoA) | (S)-3-Hydroxyhexanoyl-CoA + NAD+ -> 3-Oxohexanoyl-CoA + H+ + NADH | cytosol | 1.1.1.211, 1.1.1.35 | PP_2136 or PP_2214 | -
ACACT11: 3-ketoacyl-CoA thiolase | 3-Oxohexanoyl-CoA + CoA -> Acetyl-CoA + Butanoyl-CoA | cytosol | - | PP_2137 or PP_2215 | -
ACOAD1f: Acyl-CoA dehydrogenase (butanoyl-CoA) | Butanoyl-CoA + FAD <-> Crotonoyl-CoA + FADH2 | cytosol | 1.3.3.6, 1.3.8.1, 1.3.8.7 | PP_1893 or PP_2216 | -
ECOAH1: 3-hydroxyacyl-CoA dehydratase (3-hydroxybutanoyl-CoA) | (S)-3-Hydroxybutanoyl-CoA <-> Crotonoyl-CoA + H2O | cytosol | 4.2.1.150, 4.2.1.17, 4.2.1.55 | PP_2136 or PP_2217 | -
HACD3i: 3-hydroxyacyl-CoA dehydrogenase (3-oxooctanoyl-CoA) | (S)-3-Hydroxyoctanoyl-CoA + NAD+ -> 3-Oxooctanoyl-CoA + H+ + NADH | cytosol | 1.1.1.211, 1.1.1.35 | PP_2136 or PP_2214 | -
ACACT8: 3-ketoacyl-CoA thiolase | 3-Oxooctanoyl-CoA + CoA -> Acetyl-CoA + Hexanoyl-CoA (n-C6:0CoA) | cytosol | - | PP_2137 or PP_2215 | -
ACOAD2f: Acyl-CoA dehydrogenase (hexanoyl-CoA) | FAD + Hexanoyl-CoA (n-C6:0CoA) <-> FADH2 + Trans-Hex-2-enoyl-CoA | cytosol | 1.3.99.3 | PP_1893 or PP_2039 or PP_2048 or PP_2216 | -
ECOAH2: 3-hydroxyacyl-CoA dehydratase (3-hydroxyhexanoyl-CoA) | (S)-3-Hydroxyhexanoyl-CoA <-> H2O + Trans-Hex-2-enoyl-CoA | cytosol | 4.2.1.17, 4.2.1.74 | PP_2047 or PP_2136 or PP_2217 | -
HACD4i: 3-hydroxyacyl-CoA dehydrogenase (3-oxodecanoyl-CoA) | (S)-3-Hydroxydecanoyl-CoA + NAD+ -> 3-Oxodecanoyl-CoA + H+ + NADH | cytosol | 1.1.1.211, 1.1.1.35 | PP_2136 or PP_2214 | -
ACACT13: 3-ketoacyl-CoA thiolase | 3-Oxodecanoyl-CoA + CoA -> Acetyl-CoA + Octanoyl-CoA (n-C8:0CoA) | cytosol | - | PP_2137 or PP_2215 | -
HACD5i: 3-hydroxyacyl-CoA dehydrogenase (3-oxododecanoyl-CoA) | (S)-3-Hydroxydodecanoyl-CoA + NAD+ -> 3-Oxododecanoyl-CoA + H+ + NADH | cytosol | 1.1.1.211, 1.1.1.35 | PP_2136 or PP_2214 | -
ACACT10: 3-ketoacyl-CoA thiolase | 3-Oxododecanoyl-CoA + CoA -> Acetyl-CoA + Decanoyl-CoA (n-C10:0CoA) | cytosol | - | PP_2137 or PP_2215 | -
HACD6i: 3-hydroxyacyl-CoA dehydrogenase (3-oxotetradecanoyl-CoA) | (S)-3-Hydroxytetradecanoyl-CoA + NAD+ -> 3-Oxotetradecanoyl-CoA + H+ + NADH | cytosol | 1.1.1.211, 1.1.1.35 | PP_2136 or PP_2214 | -
ACACT9: 3-ketoacyl-CoA thiolase | 3-Oxotetradecanoyl-CoA + CoA -> Acetyl-CoA + Dodecanoyl-CoA (n-C12:0CoA) | cytosol | - | PP_2137 or PP_2215 | -
HACD7i: 3-hydroxyacyl-CoA dehydrogenase (3-oxohexadecanoyl-CoA) | (S)-3-Hydroxyhexadecanoyl-CoA + NAD+ -> 3-Oxohexadecanoyl-CoA + H+ + NADH | cytosol | 1.1.1.211, 1.1.1.35 | PP_2136 or PP_2214 | -
ACACT12: 3-ketoacyl-CoA thiolase | 3-Oxohexadecanoyl-CoA + CoA -> Acetyl-CoA + Tetradecanoyl-CoA (n-C14:0CoA) | cytosol | - | PP_2137 or PP_2215 | -
HACD8i: 3-hydroxyacyl-CoA dehydrogenase (3-oxooctadecanoyl-CoA) | (S)-3-Hydroxyoctadecanoyl-CoA + NAD+ -> 3-Oxooctadecanoyl-CoA + H+ + NADH | cytosol | 1.1.1.35 | PP_2136 or PP_2217 | -
ACACT8r: Acetyl-CoA acyltransferase (hexadecanoyl-CoA), (r) | 3-Oxooctadecanoyl-CoA + CoA -> Acetyl-CoA + Palmitoyl-CoA (n-C16:0CoA) | cytosol | - | PP_2137 or PP_2215 | -
HVCD: 3-hydroxyacyl-CoA dehydrogenase (3-hydroxyacyl-CoA dehydrogenase (3-oxovaleryl-CoA)) | 3-Hydroxypentoyl-CoA + NAD+ -> 3-Ocopentanoyl-CoA + H+ + NADH | cytosol | - | PP_2136 or PP_2214 | -
VCACT: Acetyl-CoA C-acyltransferase (3-oxovaleryl-CoA) | 3-Ocopentanoyl-CoA + CoA -> Acetyl-CoA + Propanoyl-CoA | cytosol | - | PP_2137 or PP_2215 | -
CTECOAI7: 3-cis-2-trans-enoyl-CoA isomerase | Hexadecenoyl-CoA (n-C16:1CoA) -> Trans-Hexadec-2-enoyl-CoA | cytosol | 5.3.3.8 | PP_2136 | -
CTECOAI8: 3-cis-2-trans-enoyl-CoA isomerase | Octadecenoyl-CoA (n-C18:1CoA) -> Trans-Octadec-2-enoyl-CoA | cytosol | 5.3.3.8 | PP_2136 | -
CTECOAI6: 3-cis-2-trans-enoyl-CoA isomerase | Tetradecenoyl-CoA (n-C14:1CoA) -> Trans-Tetradec-2-enoyl-CoA | cytosol | 5.3.3.8 | PP_2136 | -
VECOAH: 3-hydroxyacyl-CoA dehydratase (3-hydroxypentanoyl-CoA) | 3-Hydroxypentoyl-CoA <-> H2O + Pent-2-enoyl-CoA | cytosol | - | PP_2136 or PP_2217 | -